One subsystem of halo_keggmodel_50 (Halo-GEM), a genome-scale metabolic model of an organism that the file does not name: 9 reactions and 3 genes.

1. L-Leucine:2-oxoglutarate aminotransferase, EC 2.6.1.6, 2.6.1.42, 2.6.1.67
   2-Oxoglutarate + L-Leucine <=> L-Glutamate + 4-Methyl-2-oxopentanoate  (system)
   Genes: TD01GL000590 or TD01GL000683
   Note: Included by getKEGGModelFromOrganism (using HMMs)

2. L-Valine:2-oxoglutarate aminotransferase, EC 2.6.1.6, 2.6.1.42
   2-Oxoglutarate + L-Valine <=> L-Glutamate + 3-Methyl-2-oxobutanoic acid  (system)
   Genes: TD01GL000590 or TD01GL000683
   Note: Included by getKEGGModelFromOrganism (using HMMs)

3. L-Isoleucine:2-oxoglutarate aminotransferase, EC 2.6.1.42
   2-Oxoglutarate + L-Isoleucine <=> L-Glutamate + (S)-3-Methyl-2-oxopentanoic acid  (system)
   Genes: TD01GL000590 or TD01GL000683
   Note: Included by getKEGGModelFromOrganism (using HMMs)

4. 2-(2'-methylthio)ethylmalate hydroxymutase, EC 4.2.1.170
   2-(2'-Methylthio)ethylmalic acid <=> 3-(2'-Methylthio)ethylmalic acid  (system)
   Genes: TD01GL001627
   Note: Included by getKEGGModelFromOrganism (using HMMs)

5. 2-(3'-methylthio)propylmalate hydroxymutase, EC 4.2.1.170
   2-(3'-Methylthio)propylmalic acid => 3-(3'-Methylthio)propylmalic acid  (system)
   Genes: TD01GL001627
   Note: Included by getKEGGModelFromOrganism (using HMMs)

6. 2-(3'-methylthio)butylmalate hydroxymutase, EC 4.2.1.170
   2-(4'-Methylthio)butylmalic acid => 3-(4'-Methylthio)butylmalic acid  (system)
   Genes: TD01GL001627
   Note: Included by getKEGGModelFromOrganism (using HMMs)

7. 2-(3'-methylthio)pentylmalate hydroxymutase, EC 4.2.1.170
   2-(5'-Methylthio)pentylmalic acid => 3-(5'-Methylthio)pentylmalic acid  (system)
   Genes: TD01GL001627
   Note: Included by getKEGGModelFromOrganism (using HMMs)

8. 2-(3'-methylthio)hexylmalate hydroxymutase, EC 4.2.1.170
   2-(6'-Methylthio)hexylmalic acid => 3-(6'-Methylthio)hexylmalic acid  (system)
   Genes: TD01GL001627
   Note: Included by getKEGGModelFromOrganism (using HMMs)

9. 2-(3'-methylthio)heptylmalate hydroxymutase, EC 4.2.1.170
   2-(7'-Methylthio)heptylmalic acid => 3-(7'-Methylthio)heptylmalic acid  (system)
   Genes: TD01GL001627
   Note: Included by getKEGGModelFromOrganism (using HMMs)

Subsystem: Glucosinolate biosynthesis